A KEGG organism pathway
Organism: Brevibacillus sp. HD3.3A (Prokaryotes > Bacteria > Bacilli > Brevibacillus)
Derived from the reference map by orthology, which does not show that the pathway is active here.
Only part of this genome's gene assignments is listed here.

[Reaction sequence 1 (genes listed for only part of it)]
1. Cob(II)yrinate a,c diamide => Adenosyl cobyrinate a,c diamide. 2 ATP + 2 Cob(II)yrinate a,c diamide + [Reduced NADPH---hemoprotein reductase] <=> 2 Triphosphate + 2 Adenosyl cobyrinate a,c diamide + [Oxidized NADPH---hemoprotein reductase] (R12184, EC 2.5.1.17). Catalysed by cob(I)alamin adenosyltransferase: cobO (HP435_06290).
2. Adenosyl cobyrinate a,c diamide => Adenosyl cobyrinate hexaamide. Reaction R05225.
3. Adenosyl cobyrinate hexaamide => Adenosyl cobinamide. ATP + Adenosyl cobyrinate hexaamide + (R)-1-Aminopropan-2-ol <=> ADP + Orthophosphate + Adenosyl cobinamide (R07302, EC 6.3.1.10). Catalysed by adenosylcobinamide-phosphate synthase: cbiB (HP435_06315).
4. Adenosyl cobinamide => Adenosyl cobinamide phosphate. Adenosyl cobinamide + ATP <=> Adenosyl cobinamide phosphate + ADP (R05221, EC 2.7.1.156). Catalysed by adenosylcobinamide kinase / adenosylcobinamide-phosphate guanylyltransferase: cobU (HP435_06300), cobU (HP435_18780). Alternatively: Adenosyl cobinamide + GTP <=> Adenosyl cobinamide phosphate + GDP (R06558, EC 2.7.1.156). Catalysed by adenosylcobinamide kinase / adenosylcobinamide-phosphate guanylyltransferase: cobU.
- Alternative to steps 3-4: Adenosyl cobyrinate hexaamide => Adenosyl cobinamide phosphate. Adenosyl cobyrinate hexaamide + D-1-Aminopropan-2-ol O-phosphate + ATP <=> Adenosyl cobinamide phosphate + ADP + Orthophosphate (R06529, EC 6.3.1.10). Catalysed by adenosylcobinamide-phosphate synthase: cbiB.
5. Adenosyl cobinamide phosphate => Adenosine-GDP-cobinamide. Adenosyl cobinamide phosphate + GTP <=> Adenosine-GDP-cobinamide + Diphosphate (R05222, EC 2.7.7.62). Catalysed by adenosylcobinamide kinase / adenosylcobinamide-phosphate guanylyltransferase: cobU.
6. New starting compound: Dimethylbenzimidazole => N1-(5-Phospho-alpha-D-ribosyl)-5,6-dimethylbenzimidazole. Nicotinate D-ribonucleotide + Dimethylbenzimidazole <=> Nicotinate + N1-(5-Phospho-alpha-D-ribosyl)-5,6-dimethylbenzimidazole + H+ (R04148, EC 2.4.2.21). Catalysed by nicotinate-nucleotide--dimethylbenzimidazole phosphoribosyltransferase: cobT (HP435_06375).
7. N1-(5-Phospho-alpha-D-ribosyl)-5,6-dimethylbenzimidazole => alpha-Ribazole. Reaction R04594.
8. Adenosine-GDP-cobinamide + alpha-Ribazole => Cobamide coenzyme. Cobamide coenzyme + GMP <=> Adenosine-GDP-cobinamide + alpha-Ribazole (R05223, EC 2.7.8.26). Catalysed by adenosylcobinamide-GDP ribazoletransferase: cobS (HP435_06305).

[Reaction sequence 2 (genes listed for only part of it)]
1. L-Glutamate => L-Glutamyl-tRNA(Glu). Reaction R05578.
2. L-Glutamyl-tRNA(Glu) => (S)-4-Amino-5-oxopentanoate. L-Glutamyl-tRNA(Glu) + NADPH + H+ <=> (S)-4-Amino-5-oxopentanoate + tRNA(Glu) + NADP+ (R04109, EC 1.2.1.70). Catalysed by glutamyl-tRNA reductase: hemA (HP435_09520).
3. (S)-4-Amino-5-oxopentanoate => 5-Aminolevulinate. Reaction R02272.
4. 5-Aminolevulinate => Porphobilinogen. 2 5-Aminolevulinate <=> Porphobilinogen + 2 H2O (R00036, EC 4.2.1.24). Catalysed by porphobilinogen synthase: hemB (HP435_09540).
5. Porphobilinogen => Hydroxymethylbilane. 4 Porphobilinogen + H2O <=> Hydroxymethylbilane + 4 Ammonia (R00084, EC 2.5.1.61). Catalysed by hydroxymethylbilane synthase: hemC (HP435_09530).
6. Hydroxymethylbilane => Uroporphyrinogen III. Reaction R03165.
7. Uroporphyrinogen III => Coproporphyrinogen III. Uroporphyrinogen III <=> Coproporphyrinogen III + 4 CO2 (R03197, EC 4.1.1.37). Catalysed by uroporphyrinogen decarboxylase: hemE (HP435_09585).
8. Coproporphyrinogen III => Protoporphyrinogen IX. Reaction R03220 or R06895.
9. Protoporphyrinogen IX => Protoporphyrin. Protoporphyrinogen IX + 3 Oxygen <=> Protoporphyrin + 3 Hydrogen peroxide (R03222, EC 1.3.3.4). Catalysed by protoporphyrinogen/coproporphyrinogen III oxidase: hemY (HP435_09595).
10. Protoporphyrin => Heme. Protoporphyrin + Fe2+ <=> Heme + 2 H+ (R00310, EC 4.98.1.1). Catalysed by protoporphyrin/coproporphyrin ferrochelatase: hemH (HP435_09590).

[Reaction sequence 3 (genes listed for only part of it)]
1. L-Glutamyl-tRNA(Glu) => (S)-4-Amino-5-oxopentanoate. Reaction R04109 (hemA), as in step 2 of reaction sequence 2.
2. (S)-4-Amino-5-oxopentanoate => 5-Aminolevulinate. Reaction R02272.
3. 5-Aminolevulinate => Porphobilinogen. Reaction R00036 (hemB), as in step 4 of reaction sequence 2.
4. Porphobilinogen => Hydroxymethylbilane. Reaction R00084 (hemC), as in step 5 of reaction sequence 2.
5. Hydroxymethylbilane => Uroporphyrinogen III. Reaction R03165.
6. Uroporphyrinogen III => Coproporphyrinogen III. Reaction R03197 (hemE), as in step 7 of reaction sequence 2.
7. Coproporphyrinogen III => Coproporphyrin III. Coproporphyrinogen III + 3 Oxygen <=> Coproporphyrin III + 3 Hydrogen peroxide (R04178, EC 1.3.3.15). Catalysed by protoporphyrinogen/coproporphyrinogen III oxidase: hemY.
8. Coproporphyrin III => Fe-coproporphyrin III. Fe-coproporphyrin III + 2 H+ <=> Coproporphyrin III + Fe2+ (R11329, EC 4.99.1.9). Catalysed by protoporphyrin/coproporphyrin ferrochelatase: hemH.
9. Fe-coproporphyrin III => Heme. Reaction R11522.

[Further reactions]
- Uroporphyrinogen III => Precorrin 2. 2 S-Adenosyl-L-methionine + Uroporphyrinogen III <=> 2 S-Adenosyl-L-homocysteine + Precorrin 2 (R03194, EC 2.1.1.107). Catalysed by uroporphyrin-III C-methyltransferase: cobA (HP435_06380).
- Cobalt-sirohydrochlorin => Cobalt-factor III. Cobalt-sirohydrochlorin + S-Adenosyl-L-methionine <=> Cobalt-factor III + S-Adenosyl-L-homocysteine (R05808, EC 2.1.1.151). Catalysed by precorrin-2/cobalt-factor-2 C20-methyltransferase: cobI (HP435_06350).
- Cobalt-factor III => Cobalt-precorrin 4. S-Adenosyl-L-methionine + Cobalt-factor III + Reduced acceptor <=> S-Adenosyl-L-homocysteine + Cobalt-precorrin 4 + Acceptor (R11580, EC 2.1.1.272). Catalysed by cobalt-factor III methyltransferase: cobJ (HP435_06320).
- Cobalt-precorrin 4 => Cobalt-precorrin 5A. Cobalt-precorrin 4 + S-Adenosyl-L-methionine <=> Cobalt-precorrin 5A + S-Adenosyl-L-homocysteine (R05810, EC 2.1.1.271). Catalysed by precorrin-4/cobalt-precorrin-4 C11-methyltransferase: cobM (HP435_06355).
- Cobalt-precorrin 6 => Cobalt-dihydro-precorrin 6. Cobalt-precorrin 6 + NADH + H+ <=> Cobalt-dihydro-precorrin 6 + NAD+ (R05812, EC 1.3.1.106). Catalysed by precorrin-6A/cobalt-precorrin-6A reductase: cobK (HP435_06330).
- Cobalt-dihydro-precorrin 6 => Cobalt-precorrin 7. Cobalt-dihydro-precorrin 6 + S-Adenosyl-L-methionine <=> Cobalt-precorrin 7 + S-Adenosyl-L-homocysteine + CO2 (R07774, EC 2.1.1.196). Catalysed by precorrin-6B C5,15-methyltransferase / cobalt-precorrin-6B C5,C15-methyltransferase: cbiE (HP435_06345).
- Cobalt-precorrin 7 => Cobalt-precorrin 8. Cobalt-precorrin 7 + S-Adenosyl-L-methionine <=> Cobalt-precorrin 8 + S-Adenosyl-L-homocysteine (R07775, EC 2.1.1.289). Catalysed by precorrin-6B C5,15-methyltransferase / cobalt-precorrin-6B C5,C15-methyltransferase: cbiE.
- Precorrin 2 => Precorrin 3A. S-Adenosyl-L-methionine + Precorrin 2 <=> S-Adenosyl-L-homocysteine + Precorrin 3A + H+ (R03948, EC 2.1.1.130). Catalysed by precorrin-2/cobalt-factor-2 C20-methyltransferase: cobI.
- Precorrin 4 => Precorrin 5. S-Adenosyl-L-methionine + Precorrin 4 <=> S-Adenosyl-L-homocysteine + Precorrin 5 (R05181, EC 2.1.1.133). Catalysed by precorrin-4/cobalt-precorrin-4 C11-methyltransferase: cobM.
- Precorrin 6X => Precorrin 6Y. Precorrin 6Y + NADP+ <=> Precorrin 6X + NADPH + H+ (R05150, EC 1.3.1.54). Catalysed by precorrin-6A/cobalt-precorrin-6A reductase: cobK.
- Precorrin 6Y => Precorrin 8X. 2 S-Adenosyl-L-methionine + Precorrin 6Y <=> 2 S-Adenosyl-L-homocysteine + Precorrin 8X + CO2 (R05149, EC 2.1.1.132). Catalysed by precorrin-6B C5,15-methyltransferase / cobalt-precorrin-6B C5,C15-methyltransferase: cbiE.
- Cob(I)yrinate a,c diamide => Adenosyl cobyrinate a,c diamide. Cob(I)yrinate a,c diamide + ATP <=> Adenosyl cobyrinate a,c diamide + Triphosphate (R05220, EC 2.5.1.17). Catalysed by cob(I)alamin adenosyltransferase: cobO.
- Uroporphyrinogen I => Coproporphyrinogen I. Uroporphyrinogen I <=> Coproporphyrinogen I + 4 CO2 (R04972, EC 4.1.1.37). Catalysed by uroporphyrinogen decarboxylase: hemE.
- Heme => Heme O. Heme + H2O + trans,trans-Farnesyl diphosphate <=> Heme O + Diphosphate (R07411, EC 2.5.1.141). Catalysed by heme o synthase: cyoE (HP435_24390), cyoE (HP435_25355).
- Heme O => Heme A. Heme O + H2O + 2 Acceptor <=> Heme A + 2 Reduced acceptor (R07412, EC 1.17.99.9). Catalysed by heme a synthase: HP435_24385.
- Cob(I)alamin => Cobamide coenzyme. ATP + Cob(I)alamin <=> Triphosphate + Cobamide coenzyme (R01492, EC 2.5.1.17). Catalysed by cob(I)alamin adenosyltransferase: cobO.
- L-Threonine O-3-phosphate => D-1-Aminopropan-2-ol O-phosphate. L-Threonine O-3-phosphate <=> D-1-Aminopropan-2-ol O-phosphate + CO2 (R06530, EC 4.1.1.81). Catalysed by threonine-phosphate decarboxylase: cobD (HP435_06295).
- Cobinamide => Adenosyl cobinamide. ATP + Cobinamide <=> Triphosphate + Adenosyl cobinamide (R07268, EC 2.5.1.17). Catalysed by cob(I)alamin adenosyltransferase: cobO.

The pathway described above: Porphyrin metabolism - Brevibacillus sp. HD3.3A
KEGG pathway breh00860
Class: Metabolism > Metabolism of cofactors and vitamins
